Citric Acid Cycle in Staphylococcus aureus subsp. aureus N315
Subsystem of Result_S_aureus_iSB619 (ankueken/SCC), a genome-scale metabolic model of Staphylococcus aureus subsp. aureus N315. It holds 21 reactions and 15 genes.

- NAD+ + NADPH => NADH + NADP+ in the cytosol. NAD transhydrogenase (EC 1.6.1.1, 1.6.1.2, 1.6.1.3), no gene assigned. changed from TEST_NADTRHD
- ATP + Bicarbonate + Pyruvate => ADP + H+ + Oxaloacetate + Phosphate in the cytosol. pyruvate carboxylase (EC 6.4.1.1), encoded by SA0963.
- Acetyl-CoA + H2O + Oxaloacetate => Citrate + CoA + H+ in the cytosol. citrate synthase (EC 2.3.3.1, 2.3.3.16, 2.3.3.3), encoded by SA1518. old EC number (4.1.3.7) is obsolete -- transferred to 2.3.3.1
NCD
- Citrate => Isocitrate in the cytosol. aconitase (EC 4.2.1.3), encoded by SA1184.
- Isocitrate => Citrate in the cytosol. aconitase (EC 4.2.1.3), encoded by SA1184.
- Isocitrate + NADP+ => 2-Oxoglutarate + CO2 + NADPH in the cytosol. isocitrate dehydrogenase (NADP) (EC 1.1.1.42), encoded by SA1517. Two reactions (ICDH1 and ICDH2) for isocitrate dehydrogenase
- 2-Oxoglutarate + H+ + Lipoamide => CO2 + S-Succinyldihydrolipoamide in the cytosol. oxoglutarate dehydrogenase (lipoamide) (EC 1.2.4.2), encoded by SA1245. Part of alpha-ketoglutarate dehydrogenase reaction: Needs two additional reactions: AKGDb and PDHc
SMP
- CO2 + S-Succinyldihydrolipoamide => 2-Oxoglutarate + H+ + Lipoamide in the cytosol. oxoglutarate dehydrogenase (lipoamide) (EC 1.2.4.2), encoded by SA1245. Part of alpha-ketoglutarate dehydrogenase reaction: Needs two additional reactions: AKGDb and PDHc
SMP
- 2-Oxoglutarate + CO2 + NADPH => Isocitrate + NADP+ in the cytosol. isocitrate dehydrogenase (NADP) (EC 1.1.1.42), encoded by SA1517. Two reactions (ICDH1 and ICDH2) for isocitrate dehydrogenase
- CoA + S-Succinyldihydrolipoamide => Dihydrolipoamide + Succinyl-CoA in the cytosol. oxoglutarate dehydrogenase (dihydrolipoamide S-succinyltransferase) (EC 2.3.1.61), encoded by SA1244. Part of alpha-ketoglutarate dehydrogenase reaction
SMP
- ADP + Phosphate + Succinyl-CoA => ATP + CoA + Succinate in the cytosol. succinyl-CoA synthetase (ADP-forming) (EC 6.2.1.5), encoded by SA1089 and SA1088.
- FAD + Succinate => FADH2 + Fumarate in the cytosol. succinate dehydrogenase (EC 1.3.99.1), encoded by (SA0996) and (SA0995) and (SA0994).
- Fumarate + H2O => L-Malate in the cytosol. fumarase (EC 4.2.1.2), encoded by SA1669.
- L-Malate => Fumarate + H2O in the cytosol. fumarase (EC 4.2.1.2), encoded by SA1669.
- FADH2 + Fumarate => FAD + Succinate in the cytosol. succinate dehydrogenase (EC 1.3.99.1), encoded by (SA0996) and (SA0995) and (SA0994).
- ATP + CoA + Succinate => ADP + Phosphate + Succinyl-CoA in the cytosol. succinyl-CoA synthetase (ADP-forming) (EC 6.2.1.5), encoded by SA1089 and SA1088.
- L-Malate + NAD+ => H+ + NADH + Oxaloacetate in the cytosol. malate dehydrogenase (EC 1.1.1.37), no gene assigned.
- H+ + NADH + Oxaloacetate => L-Malate + NAD+ in the cytosol. malate dehydrogenase (EC 1.1.1.37), no gene assigned.
- L-Malate + Menaquinone 8 => Menaquinol 8 + Oxaloacetate in the cytosol. Malate dehydrogenase (menaquinone 8 as acceptor) (EC 1.1.99.16), encoded by SA2400.
- ATP + Oxaloacetate => ADP + CO2 + Phosphoenolpyruvate in the cytosol. phosphoenolpyruvate carboxykinase (EC 4.1.1.49), encoded by SA1609.
- FAD + L-Proline => 1-Pyrroline-5-carboxylate + FADH2 + H+ in the cytosol. Proline dehydrogenase (EC 1.5.99.8), encoded by SA1585.

Genes: SA1184, SA1245, SA1244, SA1518, SA1669, SA1517, SA2400, SA0963, SA1609, SA1585, SA0996, SA0995, SA0994, SA1089, SA1088